# ABC transporters - Mycobacterium tuberculosis variant bovis BCG Mexico
KEGG pathway mbm02010
Organism: Mycobacterium tuberculosis variant bovis BCG Mexico (Prokaryotes > Bacteria > Actinomycetota > Mycobacterium)
Derived from the reference map by orthology, which does not show that the pathway is active here.
Class: Environmental Information Processing > Membrane transport

## Interactions and regulation (reference wiring, genes placed by orthology)
Sulfate/Thiosulfate is linked to the complex of cysA1 + cysW + cysT (relation type not given).
Orthophosphate is linked to the complex of phoTa/pstBa/pstBb + pstA1/pstA2 + pstC2/pstC1 + pstS3/pstS2/pstS1 (relation type not given).
Lipopolysaccharide is linked to the complex of rbfE + rfbD (relation type not given).
Molybdate is linked to the complex of modC + modB + modA (relation type not given).
Ciprofloxacin/Norfloxacin/Moxifloxacin is linked to the complex of BCGMEX_2694c [fluoroquinolone transport system ATP-binding protein] + BCGMEX_2693c [fluoroquinolone transport system permease protein] + BCGMEX_2692c [fluoroquinolone transport system permease protein] (relation type not given).
Maltose/Maltodextrin is linked to sugC/BCGMEX_2041c [msmX] (relation type not given).
Betaine/Choline/L-Proline is linked to the complex of proV + proZ/proW + proX (relation type not given).
Galactose oligosaccharide/Cyclomaltodextrin/Maltodextrin is linked to sugC/BCGMEX_2041c [msmX] (relation type not given).
Melibiose/Raffinose/Isomaltotriose is linked to sugC/BCGMEX_2041c [msmX] (relation type not given).
Mannitol/D-Sorbitol is linked to sugC/BCGMEX_2041c [msmX] (relation type not given).
Sucrose/Maltose/alpha,alpha-Trehalose is linked to sugC/BCGMEX_2041c [msmX] (relation type not given).
Oligopeptide is linked to the complex of dppD + dppC + dppB + dppA (relation type not given).
alpha,alpha-Trehalose/Maltose is linked to the complex of sugB + sugA + lpqY (relation type not given).
Glutathione is linked to the complex of oppD + oppC + oppB + oppA (relation type not given).
Cellobiose is linked to sugC/BCGMEX_2041c [msmX] (relation type not given).
alpha-1,5-L-Arabinobiose/alpha-1,5-L-Arabinotriose/alpha-1,5-L-Arabinotetraose is linked to sugC/BCGMEX_2041c [msmX] (relation type not given).
Chitobiose is linked to sugC/BCGMEX_2041c [msmX] (relation type not given).
Phospholipid is linked to the complex of mkl + yrbE1A group (yrbE1A, yrbE1B, yrbE2A, yrbE2B, yrbE3A, yrbE4B, yrbE4A) + mce1A group (mce1A, mce1B, mce1C, mce1D, lprK, mce1F, mce2A, mce2B, mce2C, mce2Da, lprL, mce2F, mce4F, lprN, mce4D, mce4C, mce4B, mce4A) (relation type not given).
D-Glucose/D-Mannose is linked to sugC/BCGMEX_2041c [msmX] (relation type not given).
Biotin is linked to BCGMEX_2335c [ecfT] (relation type not given).
sn-Glycerol 3-phosphate is linked to the complex of ugpC + ugpE + ugpA + ugpBa (relation type not given).

## Genes
subI (BCGMEX_2405c): Putative sulfate-binding lipoprotein [K23163]
cysT (BCGMEX_2404c): Putative sulfate-transport integral membrane protein ABC transporter [K02046]
cysW (BCGMEX_2403c): Putative sulfate-transport integral membrane protein ABC transporter [K02047]
cysA1 (BCGMEX_2402c): Sulfate/thiosulfate import ATP-binding protein [K02045; EC 7.3.2.3]
modA (BCGMEX_1874): Molybdate-binding protein [K02020]
modB (BCGMEX_1875): Molybdenum transport system permease protein [K02018]
modC (BCGMEX_1876): Molybdenum transport ATP-binding protein [K02017; EC 7.3.2.5]
proX (BCGMEX_3819c): Putative osmoprotectant (glycine betaine/carnitine/choline/L-proline) binding lipoprotein [K05845]
proZ (BCGMEX_3816c): Putative osmoprotectant (Glycine betaine/carnitine/choline/L-proline) transport integral membrane protein ABC transporter [K05846]
proW (BCGMEX_3817c): Putative osmoprotectant (glycine betaine/carnitine/choline/L-proline) transport integral membrane protein ABC transporter [K05846]
proV (BCGMEX_3818c): Putative osmoprotectant (glycine betaine/carnitine/choline/L-proline) transport ATP-binding protein ABC transporter [K05847; EC 7.6.2.9]
sugC (BCGMEX_1270): Putative sugar-transport ATP-binding protein ABC transporter [K10112; EC 7.5.2.-]
BCGMEX_2041c: putative sugar-transport ATP-binding protein ABC transporter [K10112; EC 7.5.2.-]
lpqY (BCGMEX_1267): Putative sugar-binding lipoprotein [K10236]
sugA (BCGMEX_1268): Putative sugar-transport integral membrane protein ABC transporter [K10237]
sugB (BCGMEX_1269): Putative sugar-transport integral membrane protein ABC transporter [K10238]
mce1A (BCGMEX_0175): MCE-family protein [K02067]
mce1B (BCGMEX_0176): MCE-family protein [K02067]
mce1C (BCGMEX_0177): MCE-family protein [K02067]
mce1D (BCGMEX_0178): MCE-family protein [K02067]
lprK (BCGMEX_0179): putative MCE-family lipoprotein LPRL [K02067]
mce1F (BCGMEX_0180): MCE-family protein [K02067]
mce2A (BCGMEX_0605): MCE-family protein [K02067]
mce2B (BCGMEX_0606): MCE-family protein [K02067]
mce2C (BCGMEX_0607): MCE-family protein [K02067]
mce2Da (BCGMEX_0608): MCE-family protein [K02067]
lprL (BCGMEX_0609): Putative MCE-family lipoprotein [K02067]
mce2F (BCGMEX_0610): MCE-family protein [K02067]
mce4F (BCGMEX_3556c): MCE-family protein [K02067]
lprN (BCGMEX_3557c): Putative MCE-family lipoprotein [K02067]
mce4D (BCGMEX_3558c): MCE-family protein [K02067]
mce4C (BCGMEX_3559c): MCE-family protein [K02067]
mce4B (BCGMEX_3560c): MCE-family protein [K02067]
mce4A (BCGMEX_3561c): MCE-family protein [K02067]
yrbE1A (BCGMEX_0173): putative integral membrane protein [K02066]
yrbE1B (BCGMEX_0174): putative integral membrane protein [K02066]
yrbE2A (BCGMEX_0603): putative integral membrane protein [K02066]
yrbE2B (BCGMEX_0604): putative integral membrane protein [K02066]
yrbE3A (BCGMEX_1985): putative integral membrane protein [K02066]
yrbE4B (BCGMEX_3562c): putative integral membrane protein [K02066]
yrbE4A (BCGMEX_3563c): putative integral membrane protein [K02066]
mkl (BCGMEX_0675): Putative ribonucleotide-transport ATP-binding protein ABC transporter [K02065]
ugpBa (BCGMEX_2847c): Glycerol-3-phosphate ABC transporter, periplasmic glycerol-3-phosphate-binding protein [K05813]
ugpA (BCGMEX_2849c): Putative sn-glycerol-3-phosphate transport integral membrane protein ABC transporter [K05814]
ugpE (BCGMEX_2848c): Putative sn-glycerol-3-phosphate transport integral membrane protein ABC transporter [K05815]
ugpC (BCGMEX_2845c): Putative SN-glycerol-3-phosphate transport ATP-binding protein ABC transporter [K05816; EC 7.6.2.10]
pstS3 (BCGMEX_0951): Periplasmic phosphate-binding lipoprotein [K02040]
pstS2 (BCGMEX_0956c): Periplasmic phosphate-binding protein [K02040]
pstS1 (BCGMEX_0959): Periplasmic phosphate-binding lipoprotein [K02040]
pstC2 (BCGMEX_0952): Phosphate transport system permease protein [K02037]
pstC1 (BCGMEX_0960): Phosphate-transport integral membrane ABC transporter [K02037]
pstA1 (BCGMEX_0953): Phosphate-transport integral membrane ABC transporter [K02038]
pstA2 (BCGMEX_0961): Phosphate-transport integral membrane ABC transporter [K02038]
phoTa (BCGMEX_0843): Putative phosphate-transport ATP-binding protein ABC transporter [K02036; EC 7.3.2.1]
pstBa (BCGMEX_0957): Phosphate-transport protein ABC transporter [K02036; EC 7.3.2.1]
pstBb (BCGMEX_0958): Phosphate-transport protein ABC transporter [K02036; EC 7.3.2.1]
dppA (BCGMEX_3723c): Putative periplasmic dipeptide-binding lipoprotein [K15580]
dppB (BCGMEX_3722c): Putative dipeptide-transport integral membrane protein ABC transporter [K15581]
dppC (BCGMEX_3721c): Putative dipeptide-transport integral membrane protein ABC transporter [K15582]
dppD (BCGMEX_3720c): Putative dipeptide-transport ATP-binding protein ABC transporter [K10823, K15583]
oppA (BCGMEX_1311c): Putative periplasmic oligopeptide-binding lipoprotein [K13889]
oppB (BCGMEX_1314c): Putative oligopeptide-transport integral membrane protein ABC transporter [K13890]
oppC (BCGMEX_1313c): Putative oligopeptide-transport integral membrane protein ABC transporter [K13891]
oppD (BCGMEX_1312c): Putative oligopeptide-transport integral membrane protein ABC transporter [K13892]
BCGMEX_2335c: Hypothetical protein [K16785]
rfbD (BCGMEX_3846): O-antigen/lipopolysaccharide transport integral membrane protein ABC transporter [K09690]
rbfE (BCGMEX_3844): Putative O-antigen/lipopolysaccharide transport ATP-binding protein ABC transporter [K09691; EC 7.5.2.14]
BCGMEX_2692c: Putative antibiotic-transport integral membrane leucine and alanine and valine rich protein ABC transporter [K16905]
BCGMEX_2693c: Putative antibiotic-transport integral membrane leucine and valine rich protein ABC transporter [K16906]
BCGMEX_2694c: Putative antibiotic-transport ATP-binding protein ABC transporter [K16907; EC 7.6.2.-]
ftsX (BCGMEX_3123c): Cell division protein [K09811]
ftsE (BCGMEX_3124c): Cell division ATP-binding protein [K09812]
BCGMEX_1382: Putative drugs-transport transmembrane ATP-binding protein ABC transporter [K14698; EC 7.-.-.-]
BCGMEX_1383: Putative drugs-transport transmembrane ATP-binding protein ABC transporter [K14699; EC 7.-.-.-]
BCGMEX_0200: Putative drugs-transport transmembrane ATP-binding protein ABC transporter [K18894]
BCGMEX_1304c: Putative drugs-transport transmembrane ATP-binding protein ABC transporter [K18887]
cydC (BCGMEX_1630c): Putative ABC transporter [K16012]
cydD (BCGMEX_1631c): Putative ABC transporter [K16013]
BCGMEX_1835c: Putative drugs-transport transmembrane, ABC transporter, ATP-binding protein [K02471]
